Cardiolipin Biosynthesis CL(18:0/22:5(7Z,10Z,13Z,16Z,19Z)/22:5(4Z,7Z,10Z,13Z,16Z)/20:5(5Z,8Z,11Z,14Z,17Z)) (SMP0651488)

Organism: Rattus norvegicus
Category: Metabolite Pathway / Metabolic

Description:
Cardiolipin (CL) is an important component of the inner mitochondrial membrane where it constitutes about 20% of the total lipid composition. It is essential for the optimal function of numerous enzymes that are involved in mitochondrial energy metabolism (Wikipedia). Cardiolipin biosynthesis occurs mainly in the mitochondria, but there also exists an alternative synthesis route for CDP-diacylglycerol that takes place in the endoplasmic reticulum. This second route may supplement this pathway. All membrane-localized enzymes are coloured dark green in the image. First, dihydroxyacetone phosphate (or glycerone phosphate) from glycolysis is used by the cytosolic enzyme glycerol-3-phosphate dehydrogenase [NAD(+)] to synthesize sn-glycerol 3-phosphate. Second, the mitochondrial outer membrane enzyme glycerol-3-phosphate acyltransferase esterifies an acyl-group to the sn-1 position of sn-glycerol 3-phosphate to form 1-acyl-sn-glycerol 3-phosphate (lysophosphatidic acid or LPA). Third, the enzyme 1-acyl-sn-glycerol-3-phosphate acyltransferase converts LPA into phosphatidic acid (PA or 1,2-diacyl-sn-glycerol 3-phosphate) by esterifying an acyl-group to the sn-2 position of the glycerol backbone. PA is then transferred to the inner mitochondrial membrane to continue cardiolipin synthesis. Fourth, magnesium-dependent phosphatidate cytidylyltransferase catalyzes the conversion of PA into CDP-diacylglycerol. Fifth, CDP-diacylglycerol--glycerol-3-phosphate 3-phosphatidyltransferase synthesizes phosphatidylglycerophosphate (PGP). Sixth, phosphatidylglycerophosphatase and protein-tyrosine phosphatase dephosphorylates PGP to form phosphatidylglycerol (PG). Last, cardiolipin synthase catalyzes the synthesis of cardiolipin by transferring a phosphatidyl group from a second CDP-diacylglycerol to PG. It requires a divalent metal cation cofactor.

References:
PMID 15057822, PMID 22673903, PMID 15489334, PMID 15632090